A KEGG organism pathway
Organism: Escherichia coli O157:H7 EC4115 (EHEC) (Prokaryotes > Bacteria > Enterobacteria > Escherichia)
Projected from a reference pathway through KEGG orthologs, so not all of it need apply to this organism.

Reactions:
  O-1-Alk-1-enyl-2-acyl-sn-glycero-3-phosphoethanolamine => 1-(1-Alkenyl)-sn-glycero-3-phosphoethanolamine. O-1-Alk-1-enyl-2-acyl-sn-glycero-3-phosphoethanolamine + H2O <=> 1-(1-Alkenyl)-sn-glycero-3-phosphoethanolamine + Carboxylate (R07379, EC 3.1.1.4). Catalysed by phospholipase A1/A2: pldA (ECH74115_5262).
  1-Radyl-2-acyl-sn-glycero-3-phosphocholine => 1-Organyl-2-lyso-sn-glycero-3-phosphocholine. 1-Radyl-2-acyl-sn-glycero-3-phosphocholine + H2O <=> 1-Organyl-2-lyso-sn-glycero-3-phosphocholine + Carboxylate (R07387, EC 3.1.1.4). Catalysed by phospholipase A1/A2: pldA.

Name of this pathway: Ether lipid metabolism - Escherichia coli O157:H7 EC4115 (EHEC)
KEGG pathway ecf00565
Class: Metabolism > Lipid metabolism
